One subsystem of Path2Models BMID000000141669, a genome-scale metabolic model of Geobacillus thermoglucosidasius (strain C56-YS93): 1 reaction and 1 gene.
The model assigns no subsystems; reactions are grouped by the KEGG pathway of their KEGG reaction, so a group may be only a fragment of its pathway. Arrows are two-way because the pipeline did not curate directions.

1. sedoheptulose-7-phosphate:D-glyceraldehyde-3-phosphate glycolaldehydetransferase, EC 2.2.1.-, 2.2.1.1
   sedoheptulose 7-phosphate(2-) + 1-deoxy-1-imino-D-erythrose 4-phosphate ⇌ 3-amino-3-deoxy-D-fructose 6-phosphate + D-ribose 5-phosphate  (intracellular)
   Genes: Geoth_2567

Subsystem: Biosynthesis of ansamycins